KBase model GCF_000020525.1: Streptomycin biosynthesis
Organism: Chloroherpeton thalassium ATCC 35110
6 reactions and 10 genes.
The model file names no subsystems; reactions are grouped by the subsystem or pathway that their identifiers have in BiGG, VMH, KEGG or MetaCyc, so a group may be only a fragment of its pathway.

1. dTTP:alpha-D-glucose-1-phosphate thymidylyltransferase (rxn01675_c0), EC 2.7.7.24
   Glucose-1-phosphate + TTP <=> PPi + dTDPglucose  (cytosol)
   Genes: CTHA_RS13395 and CTHA_RS09805 and CTHA_RS10810

2. dTDPglucose 4,6-hydro-lyase (rxn01997_c0), EC 4.2.1.46
   dTDPglucose => H2O + dTDP-4-oxo-6-deoxy-D-glucose  (cytosol)
   Genes: CTHA_RS09375 and CTHA_RS12925

3. dTDP-4-dehydro-6-deoxy-D-glucose 3,5-epimerase (rxn02000_c0), EC 5.1.3.13
   dTDP-4-oxo-6-deoxy-D-glucose <=> dTDP-4-oxo-L-rhamnose  (cytosol)
   Genes: CTHA_RS04820

4. dTDP-6-deoxy-L-mannose:NADP+ 4-oxidoreductase (rxn02003_c0), EC 1.1.1.133
   NADP + dTDP-rhamnose <=> NADPH + H+ + dTDP-4-oxo-L-rhamnose  (cytosol)
   Genes: CTHA_RS14030 and CTHA_RS06645

5. 1D-myo-Inositol 3-phosphate phosphohydrolase (rxn00883_c0), EC 3.1.3.25
   H2O + Inositol 3-phosphate => Phosphate + L-Inositol  (cytosol)
   Genes: CTHA_RS02545

6. ATP:D-glucose 6-phosphotransferase (rxn00216_c0), EC 2.7.1.1, 2.7.1.2
   ATP + D-Glucose <=> ADP + H+ + D-glucose-6-phosphate  (cytosol)
   Genes: CTHA_RS04060